AGORA2 Oligella urethralis DNF00040: NAD metabolism
Organism: Oligella urethralis DNF00040
12 reactions and 9 genes.
Reactions are grouped by the subsystem they have in other AGORA2 strains.

1. L-aspartate oxidase, EC 1.4.3.16
   L-aspartate + NAD+ => 2 H+ + Iminoaspartate + NADH  (cytoplasm)

2. quinolinate synthase, EC 4.1.99.-
   Dihydroxyacetone phosphate + Iminoaspartate => 2 H2O + phosphate + quinolinate(2-)  (cytoplasm)
   Genes: HMPREF2130_RS07670

3. Nicotinate-Nucleotide Diphosphorylase (Carboxylating), EC 2.4.2.19
   2 H+ + 5-Phospho-alpha-D-ribose 1-diphosphate + quinolinate(2-) => CO2 + Nicotinate D-ribonucleotide + Diphosphate  (cytoplasm)
   Genes: HMPREF2130_RS09920

4. Nicotinate-Nucleotide Adenylyltransferase, EC 2.7.7.1, 2.7.7.18
   ATP + H+ + Nicotinate D-ribonucleotide => Deamino-NAD+ + Diphosphate  (cytoplasm)
   Genes: HMPREF2130_RS04270

5. NAD synthase (nh3), EC 6.3.1.5, 6.3.5.1
   ATP + Deamino-NAD+ + Ammonium => AMP + H+ + NAD+ + Diphosphate  (cytoplasm)
   Genes: HMPREF2130_RS04065

6. NAD Synthase (Glutamine-Hydrolysing), EC 6.3.5.1
   ATP + Deamino-NAD+ + L-glutamine + H2O => AMP + L-glutamate + H+ + NAD+ + Diphosphate  (cytoplasm)
   Genes: HMPREF2130_RS04065

7. Nicotinate-nucleotide dimethylbenzimidazole phosphoribosyltransferase, EC 2.4.2.21
   5,6-Dimethylbenzimidazole + Nicotinate D-ribonucleotide => N1-(5-Phospho-alpha-D-ribosyl)-5,6-dimethylbenzimidazole + H+ + Nicotinate  (cytoplasm)

8. NAPRTase, EC 2.4.2.11
   H+ + Nicotinate + 5-Phospho-alpha-D-ribose 1-diphosphate => Nicotinate D-ribonucleotide + Diphosphate  (cytoplasm)
   Genes: HMPREF2130_RS08280

9. NAD Kinase, EC 2.7.1.23
   ATP + NAD+ => ADP + H+ + NADP+  (cytoplasm)
   Genes: HMPREF2130_RS04685

10. NAD kinase (dTTP), EC 2.7.1.23
   dTTP + NAD+ => dTDP + H+ + NADP+  (cytoplasm)
   Genes: HMPREF2130_RS04685

11. nicotinamidase, EC 3.5.1.19
   H2O + Nicotinamide => Nicotinate + Ammonium  (cytoplasm)
   Genes: HMPREF2130_RS07530

12. NAD(P) transhydrogenase (B-specific), EC 1.6.1.1
   NAD+ + NADPH <=> NADH + NADP+  (cytoplasm)
   Genes: HMPREF2130_RS00805 or HMPREF2130_RS00810

Genes: HMPREF2130_RS04685, HMPREF2130_RS04065, HMPREF2130_RS08280, HMPREF2130_RS07530, HMPREF2130_RS04270, HMPREF2130_RS09920, HMPREF2130_RS07670, HMPREF2130_RS00805, HMPREF2130_RS00810